700097 (SBRG/Pseudomonas_putida_GEMs): Alternate Carbon and Nitrogen source, Amines and Polyamines Metabolism
Organism: an organism or community that the file does not name
19 reactions and 17 genes.
The model file names no subsystems; reactions are grouped by the subsystem or pathway that their identifiers have in BiGG, VMH, KEGG or MetaCyc, so a group may be only a fragment of its pathway.

1. choline sulphatase, EC 3.1.6.6
   Choline sulfate + H2O -> Choline + H+ + Sulfate  (cytosol)
   Genes: PP_0077

2. Creatinase, EC 3.5.3.3
   Creatine cytosol + H2O -> Sarcosine + Urea  (cytosol)
   Genes: PP_3667

3. dimethylglycine dehydrogenase, EC 1.5.99.2
   N,N-Dimethylglycine + H2O + NAD+ <-> Formaldehyde + H+ + NADH + Sarcosine  (cytosol)
   Genes: PP_0315 and PP_0316

4. carnitine 3 dehydrogenase
   L-Carnitine + NAD+ -> 3 dehydrocarnitine + H+ + NADH  (cytosol)
   Genes: 12633_00332 or 12633_00333

5. Creatinine iminohydrolase, EC 3.5.4.21
   Creatinine + H2O + H+ -> N Methylhydantoin + Ammonium  (cytosol)
   Genes: codA [PP_3189]

6. N methylhydantoinase ATP hydrolysing, EC 3.5.2.14
   ATP + 2 H2O + N Methylhydantoin -> N Carbamoylsarcosine + ADP + 2 H+ + Phosphate  (cytosol)
   Genes: oplA [PP_3515] and oplB [PP_3514]

7. N carbamoylsarcosine amidohydrolase, EC 3.5.1.59
   N Carbamoylsarcosine + H2O + 2 H+ -> CO2 + Ammonium + Sarcosine  (cytosol)
   Genes: PP_3941

8. 1 4 diguanidinobutane amidinohydrolase, EC 3.5.3.20
   1 4 Diguanidinobutane + H2O -> Agmatine + Urea  (cytosol)

9. guanidinoacetase, EC 3.5.3.2
   Guanidinoacetate + H2O -> Glycine + Urea  (cytosol)

10. Glycine betaine demethylase
   Glycine betaine + H2O + O2 -> N,N-Dimethylglycine + Formaldehyde + Hydrogen peroxide  (cytosol)
   Genes: PP_0310 and PP_0311

11. gamma glutamyl cadaverine synthase
   1,5-Diaminopentane + ATP + L-Glutamate -> ADP + Gamma glutamyl cadaverine synthase + H+ + Phosphate  (cytosol)
   Genes: PP_4399

12. gamma glutamyl cadaverine oxidase
   Gamma glutamyl cadaverine synthase + H2O + O2 -> Gamma glutamyl delta Aminopentanal + Hydrogen peroxide + Ammonium  (cytosol)
   Genes: PP_4020

13. gamma glutamyl delta aminovalerate dehydrogenase
   Gamma glutamyl delta Aminopentanal + H2O + NAD+ <-> Gamma glutamyl gamma delta Aminovalerate acid + 2 H+ + NADH  (cytosol)
   Genes: PP_5278

14. gamma glutamyl beta aminopropionate dehydrogenase
   Gamma glutamyl beta Aminopropion aldehyde + H2O + NAD+ <-> gamma glutamyl gamma beta Aminopropionate + 2 H+ + NADH  (cytosol)
   Genes: PP_5278

15. gamma glutamyl spermidine oxidase
   Gamma glutamyl spermidine + H2O + O2 -> 1 3 Diaminopropane + Gamma-glutamyl-gamma-butyraldehyde + Hydrogen peroxide  (cytosol)
   Genes: PP_4020

16. gamma glutamyl diaminopropane synthase
   1 3 Diaminopropane + ATP + L-Glutamate -> ADP + Gamma glutamyl diaminopropane + H+ + Phosphate  (cytosol)
   Genes: PP_4399

17. gamma glutamyl gamma aminobutyric acid dehydrogenase
   Gamma-glutamyl-gamma-butyraldehyde + H2O + NAD+ <-> Gamma-glutamyl-gamma aminobutyric acid + 2 H+ + NADH  (cytosol)
   Genes: PP_5278

18. Glycine betaine CoA C acetyltransferase, EC 2.3.1.9
   CoA + 3 dehydrocarnitine coenzyme A <-> Acetyl-CoA + Glycine betaine coenzyme A  (cytosol)
   Genes: PP_2051 or PP_0303

19. guanidinovalerate amidinohydrolase
   Delta Guanidinovaleric acid + H2O -> 5-Aminopentanoate + Urea  (cytosol)